Cardiolipin Biosynthesis CL(i-13:0/i-21:0/i-14:0/a-15:0) (SMP0059987, PW060933)

Organism: Homo sapiens
Category: Disease

Summary:
Cardiolipin (CL) is an important component of the inner mitochondrial membrane where it constitutes about 20% of the total lipid composition. It is essential for the optimal function of numerous enzymes that are involved in mitochondrial energy metabolism. (Wikipedia) Cardiolipin biosynthesis occurs mainly in the mitochondria, but there also exists an alternative synthesis route for CDP-diacylglycerol that takes place in the endoplasmic reticulum. This second route may supplement this pathway. All membrane-localized enzymes are coloured dark green in the image. First, dihydroxyacetone phosphate (or glycerone phosphate) from glycolysis is used by the cytosolic enzyme glycerol-3-phosphate dehydrogenase [NAD(+)] to synthesize sn-glycerol 3-phosphate. Second, the mitochondrial outer membrane enzyme glycerol-3-phosphate acyltransferase esterifies an acyl-group to the sn-1 position of sn-glycerol 3-phosphate to form 1-acyl-sn-glycerol 3-phosphate (lysophosphatidic acid or LPA). Third, the enzyme 1-acyl-sn-glycerol-3-phosphate acyltransferase converts LPA into phosphatidic acid (PA or 1,2-diacyl-sn-glycerol 3-phosphate) by esterifying an acyl-group to the sn-2 position of the glycerol backbone. PA is then transferred to the inner mitochondrial membrane to continue cardiolipin synthesis. Fourth, magnesium-dependent phosphatidate cytidylyltransferase catalyzes the conversion of PA into CDP-diacylglycerol. Fifth, CDP-diacylglycerol--glycerol-3-phosphate 3-phosphatidyltransferase synthesizes phosphatidylglycerophosphate (PGP). Sixth, phosphatidylglycerophosphatase and protein-tyrosine phosphatase dephosphorylates PGP to form phosphatidylglycerol (PG). Last, cardiolipin synthase catalyzes the synthesis of cardiolipin by transferring a phosphatidyl group from a second CDP-diacylglycerol to PG. It requires a divalent metal cation cofactor. Newly synthesized cardiolipins undergo remodeling, a process carried out by the enzyme tafazzin. A mutated tafazzin gene disrupts this post-synthetic remodeling and causes Barth syndrome (BTHS), an X-linked human disease (PMID: 16973164). BTHS patients seem to lack acyl specificity and consequently, many potential cardiolipin species can exist (PMID: 16226238).

Proteins:
Phosphatidate cytidylyltransferase 2 (CDS2, O95674); Cardiolipin synthase (CRLS1, Q9UJA2); CDP-diacylglycerol--glycerol-3-phosphate 3-phosphatidyltransferase, mitochondrial (PGS1, Q32NB8); Glycerol-3-phosphate acyltransferase 1, mitochondrial (GPAM, Q9HCL2); Glycerol-3-phosphate dehydrogenase [NAD(+)], cytoplasmic (GPD1, P21695); Phosphatidylglycerophosphatase and protein-tyrosine phosphatase 1 (PTPMT1, Q8WUK0); 1-acyl-sn-glycerol-3-phosphate acyltransferase epsilon (AGPAT5, Q9NUQ2)

Metabolites:
CDP-DG(i-13:0/i-21:0); CDP-DG(i-14:0/a-15:0); CL(i-13:0/i-21:0/i-14:0/a-15:0); Coenzyme A; Cytidine monophosphate; Cytidine triphosphate; Dihydroxyacetone phosphate; Glycerol 3-phosphate; Hydrogen Ion; Isoheneicosanoyl-CoA; Isotridecanoyl-CoA; LPA(i-13:0/0:0); NAD; NADH; PA(i-13:0/i-21:0); PG(i-13:0/i-21:0); PGP(i-13:0/i-21:0); Phosphate; Pyrophosphate; Water

Reactions:
1. NADH + Dihydroxyacetone phosphate + Hydrogen Ion => NAD + Glycerol 3-phosphate; catalysed by Glycerol-3-phosphate dehydrogenase [NAD(+)], cytoplasmic (GPD1)
2. Isotridecanoyl-CoA + Glycerol 3-phosphate => Coenzyme A + LPA(i-13:0/0:0); catalysed by Glycerol-3-phosphate acyltransferase 1, mitochondrial (GPAM)
3. LPA(i-13:0/0:0) + Isoheneicosanoyl-CoA => Coenzyme A + PA(i-13:0/i-21:0); catalysed by 1-acyl-sn-glycerol-3-phosphate acyltransferase epsilon (AGPAT5)
4. Cytidine triphosphate + PA(i-13:0/i-21:0) => CDP-DG(i-13:0/i-21:0) + Pyrophosphate; catalysed by Phosphatidate cytidylyltransferase 2 (CDS2); EC 2.7.7.41
5. CDP-DG(i-13:0/i-21:0) + Glycerol 3-phosphate => Cytidine monophosphate + PGP(i-13:0/i-21:0); catalysed by CDP-diacylglycerol--glycerol-3-phosphate 3-phosphatidyltransferase, mitochondrial (PGS1); EC 2.7.8.5
6. PGP(i-13:0/i-21:0) + Water => PG(i-13:0/i-21:0) + Phosphate; catalysed by Phosphatidylglycerophosphatase and protein-tyrosine phosphatase 1 (PTPMT1)
7. PG(i-13:0/i-21:0) + CDP-DG(i-14:0/a-15:0) => Cytidine monophosphate + CL(i-13:0/i-21:0/i-14:0/a-15:0); catalysed by Cardiolipin synthase (CRLS1)

Linked pathways:
Glycolysis via Dihydroxyacetone phosphate

References:
PMID 16678169, PMID 21173190, PMID 22409430, PMID 18238778, PMID 16460752, PMID 24549054, PMID 7772607, PMID 14702039, PMID 17974005